Arginine and proline metabolism in Methylomonas koyamae
Subsystem of mko_add_c0_from_modelseed (xinlia/BuildGEM), a genome-scale metabolic model of Methylomonas koyamae. It holds 31 reactions.
The model file names no subsystems; reactions are grouped by the subsystem or pathway that their identifiers have in BiGG, VMH, KEGG or MetaCyc, so a group may be only a fragment of its pathway.

- N-Acetylornithine + 2-Oxoglutarate -> L-Glutamate + 2-Acetamido-5-oxopentanoate in the cytosol. N2-Acetyl-L-ornithine:2-oxoglutarate aminotransferase (EC 2.6.1.11), no gene assigned.
- Acetyl-CoA + L-Glutamate -> N-Acetyl-L-glutamate + CoA + H+ in the cytosol. Acetyl-CoA:L-glutamate N-acetyltransferase (EC 2.3.1.1), no gene assigned.
- ATP + N-Acetyl-L-glutamate -> n-acetylglutamyl-phosphate + ADP in the cytosol. ATP:N-acetyl-L-glutamate 5-phosphotransferase (EC 2.7.2.8), no gene assigned.
- L-Glutamate + N-Acetylornithine <-> Ornithine + N-Acetyl-L-glutamate in the cytosol. N2-Acetyl-L-ornithine:L-glutamate N-acetyltransferase (EC 2.3.1.35), no gene assigned.
- Ornithine + Carbamoylphosphate -> Citrulline + Phosphate + H+ in the cytosol. Carbamoyl-phosphate:L-ornithine carbamoyltransferase (EC 2.1.3.3), no gene assigned.
- 2-Oxoglutarate + Ornithine <-> L-Glutamate5-semialdehyde + L-Glutamate in the cytosol. L-Ornithine:2-oxo-acid aminotransferase (EC 2.6.1.13), no gene assigned.
- H2O + NAD + L-Glutamate5-semialdehyde <-> NADH + L-Glutamate + 2 H+ in the cytosol. L-Glutamate 5-semialdehyde:NAD+ oxidoreductase (EC 1.2.1.88, 1.5.1.12), no gene assigned.
- ATP + L-Glutamate -> L-Glutamyl 5-phosphate + ADP in the cytosol. ATP:L-glutamate 5-phosphotransferase (EC 2.7.2.11), no gene assigned.
- NADP + Phosphate + L-Glutamate5-semialdehyde -> NADPH + H+ + L-Glutamyl 5-phosphate in the cytosol. L-glutamate-5-semialdehyde:NADP+ 5-oxidoreductase (phosphorylating) (EC 1.2.1.41), no gene assigned.
- 2-Acetamido-5-oxopentanoate + NADP + Phosphate -> NADPH + H+ + n-acetylglutamyl-phosphate in the cytosol. N-acetyl-L-glutamate-5-semialdehyde:NADP+ 5-oxidoreductase (phosphrylating) (EC 1.2.1.38), no gene assigned.
- Urea + ATP + H2CO3 <-> Allophanate + ADP + Phosphate + H+ in the cytosol. Urea:carbon-dioxide ligase (ADP-forming) (EC 6.3.4.6), no gene assigned.
- H2O + 3 H+ + Allophanate -> 2 CO2 + 2 NH3 in the cytosol. Urea-1-carboxylate amidohydrolase (EC 3.5.1.54), no gene assigned.
- N-Acetylputrescine + H2O + O2 -> N4-Acetylaminobutanal + NH3 + H2O2 in the cytosol. N-Acetylputrescine:oxygen oxidoreductase(deaminating)(flavin-containing) (EC 1.4.3.4), no gene assigned.
- Creatinine + H2O + H+ -> N-Methylhydantoin + NH3 in the cytosol. Creatinine iminohydrolase (EC 3.5.4.1, 3.5.4.21), no gene assigned.
- (2S)-2-amino-5-[(3-aminopropyl)amino]pentanoate + H+ -> CO2 + Spermidine in the cytosol. carboxyspermidine carboxy-lyase (spermidine-forming) (EC 4.1.1.-, 4.1.1.96), no gene assigned.
- (2S)-2-amino-4-[(3-aminopropyl)amino]butanoate + H+ -> Bis(3-aminopropyl)amine + CO2 in the cytosol. carboxynorspermidine carboxy-lyase (norspermidine-forming) (EC 4.1.1.-, 4.1.1.96), no gene assigned.
- L-Arginine + H+ -> Agmatine + CO2 in the cytosol. L-arginine carboxy-lyase (agmatine-forming) (EC 4.1.1.19), no gene assigned.
- N-Carbamoylputrescine + H2O + 2 H+ -> CO2 + NH3 + Putrescine in the cytosol. N-Carbamoylputrescine amidohydrolase (EC 3.5.1.53), no gene assigned.
- N-Succinyl-L-glutamate + H2O -> L-Glutamate + Succinate in the cytosol. N-succinyl-L-glutamate amidohydrolase (EC 3.5.1.96), no gene assigned.
- trans-4-Hydroxy-L-proline + NAD -> 3-Hydroxy-L-1-pyrroline-5-carboxylate + NADH + 2 H+ in the cytosol. trans-4-Hydroxy-L-proline:NAD+ 5-oxidoreductase (EC 1.5.1.2), no gene assigned.
- 2 H2O + NAD + 3-Hydroxy-L-1-pyrroline-5-carboxylate -> 4-Hydroxy-L-glutamate + NADH + H+ in the cytosol. L-1-Pyrroline-3-hydroxy-5-carboxylate:NAD+ oxidoreductase (EC 1.5.1.12), no gene assigned.
- NADH + 2 H+ + 4-Hydroxy-L-glutamate -> L-4-Hydroxyglutamatesemialdehyde + H2O + NAD in the cytosol. L-erythro-4-Hydroxyglutamate:NAD+ oxidoreductase (EC 1.5.1.12, 1.5.99.8), no gene assigned.
- 2 H2O + NADP + 3-Hydroxy-L-1-pyrroline-5-carboxylate -> NADPH + H+ + 4-Hydroxy-L-glutamate in the cytosol. L-1-Pyrroline-3-hydroxy-5-carboxylate:NADP+ oxidoreductase (EC 1.5.1.12), no gene assigned.
- H2O -> L-Proline in the cytosol. rxn05776 (EC 3.4.11.5), no gene assigned.
- L-Proline + NAD <-> NADH + 2 H+ + 1-Pyrroline-5-carboxylate in the cytosol. L-Proline:NAD+ 5-oxidoreductase (EC 1.5.1.2), no gene assigned.
- NADP + L-Proline <-> NADPH + 2 H+ + 1-Pyrroline-5-carboxylate in the cytosol. L-Proline:NADP+ 5-oxidoreductase (EC 1.5.1.2), no gene assigned.
- L-Proline + A -> 1-Pyrroline-5-carboxylate + AH2 in the cytosol. L-proline:(acceptor) oxidoreductase (EC 1.5.99.8), no gene assigned.
- FAD + L-Proline -> H+ + FADH2 + 1-Pyrroline-5-carboxylate in the cytosol. Proline dehydrogenase (EC 1.5.99.8), no gene assigned.
- (2S,4R)-2-amino-4-hydroxypentanedioate + 2-Oxoglutarate -> (2R)-2-hydroxy-4-oxopentanedioate + L-Glutamate in the cytosol. L-erythro-4-Hydroxyglutamate:2-oxoglutarate aminotransferase (EC 2.6.1.1, 2.6.1.23), no gene assigned.
- D-Aspartate + 4-Hydroxy-2-oxoglutarate -> Oxaloacetate + 4-Hydroxy-L-glutamate in the cytosol. D-Aspartate:2-oxoglutarate aminotransferase (EC 2.6.1.21), no gene assigned.
- NADP + trans-4-Hydroxy-L-proline -> NADPH + 2 H+ + 3-Hydroxy-L-1-pyrroline-5-carboxylate in the cytosol. trans-4-Hydroxy-L-proline:NADP+ 5-oxidoreductase (EC 1.5.1.2), no gene assigned.